One subsystem of AGORA2 Erysipelotrichaceae bacterium 2 2 44A, a genome-scale metabolic model of Erysipelotrichaceae bacterium 2 2 44A, version 2.01: 23 reactions and 16 genes.

- (R)-2,3-Dihydroxy-3-methylpentanoate + NADP+ <=> (R)-3-Hydroxy-3-methyl-2-oxopentanoate + H+ + NADPH in the cytosol. (R)-2,3-Dihydroxy-3-methylpentanoate:NADP+ oxidoreductase (EC 1.1.1.86), encoded by HMPREF9022_RS06345.
- (S)-2-Aceto-2-hydroxybutanoate <=> (R)-3-Hydroxy-3-methyl-2-oxopentanoate in the cytosol. (S)-2-Aceto-2-hydroxybutanoate isomerase (EC 1.1.1.86, 5.4.99.3), encoded by HMPREF9022_RS06345.
- 2 isobutyryl-CoA(4-) + O2 => 2 2-Methylprop-2-enoyl-CoA + 2 H2O in the cytosol. acyl-CoA dehydrogenase (Isobutiryl-CoA) (EC 1.3.8.1), encoded by HMPREF9022_RS24915 or HMPREF9022_RS24310.
- (R)-2,3-Dihydroxy-3-methylbutanoate => 3-methyl-2-oxobutanoate + H2O in the cytosol. dihydroxy-acid dehydratase (2,3-dihydroxy-3-methylbutanoate) (EC 4.2.1.9), encoded by HMPREF9022_RS06350.
- 3-Carboxy-3-hydroxy-4-methylpentanoate + CoA + H+ <=> 3-methyl-2-oxobutanoate + Acetyl-CoA + H2O in the cytosol. 3-methyl-2-oxobutanoate synthase (EC 2.3.3.13, 4.1.3.12), encoded by HMPREF9022_RS20540.
- 2-Oxoglutarate + L-valine <=> 3-methyl-2-oxobutanoate + L-glutamate in the cytosol. Valine Transaminase (EC 2.6.1.42, 2.6.1.6), encoded by HMPREF9022_RS05385.
- 2-Oxoglutarate + L-isoleucine <=> 3-methyl-2-oxopentanoate + L-glutamate in the cytosol. Isoleucine Transaminase (EC 2.6.1.42), encoded by HMPREF9022_RS05385.
- 3-methyl-2-oxopentanoate + CoA + NAD+ => 2-methylbutanoyl-CoA(4-) + CO2 + NADH in the cytosol. 2-oxoisovalerate dehydrogenase (acylating; 3-methyl-2-oxopentanoate) (EC 1.2.1.25), no gene assigned.
- 2 2-methylbutanoyl-CoA(4-) + O2 => 2 2-methylcrotonoyl-CoA(4-) + 2 H2O in the cytosol. (S)-2-methylbutanoyl-CoA:oxygen 2,3-oxidoreductase (EC 1.3.8.1), encoded by HMPREF9022_RS24915 or HMPREF9022_RS24310.
- 2-Oxoglutarate + L-leucine <=> 4-methyl-2-oxopentanoate + L-glutamate in the cytosol. Leucine Transaminase (EC 2.6.1.42, 2.6.1.6, 2.6.1.67), encoded by HMPREF9022_RS05385.
- 4-methyl-2-oxopentanoate + CoA + NAD+ <=> CO2 + Isovaleryl-CoA + NADH in the cytosol. 2-oxoisovalerate dehydrogenase (acylating; 4-methyl-2-oxopentaoate) (EC 1.2.1.25), no gene assigned.
- (R)-2,3-Dihydroxy-3-methylpentanoate => 3-methyl-2-oxopentanoate + H2O in the cytosol. Dihydroxy-acid dehydratase (2,3-dihydroxy-3-methylpentanoate) (EC 4.2.1.9), encoded by HMPREF9022_RS06350.
- 3-hydroxy-2-methylpropanoate + NAD+ => 2-methyl-3-oxopropanoate + H+ + NADH in the cytosol. 3 hydroxyisobutyrate dehydrogenase (EC 1.1.1.31), encoded by HMPREF9022_RS24325.
- 3-Carboxy-2-hydroxy-4-methylpentanoate + NAD+ <=> 3-Carboxy-4-methyl-2-oxopentanoate + H+ + NADH in the cytosol. 3-isopropylmalate dehydrogenase (EC 1.1.1.85), encoded by HMPREF9022_RS20555.
- 3-Carboxy-2-hydroxy-4-methylpentanoate <=> 2-Isopropylmaleate + H2O in the cytosol. 3-isopropylmalate dehydratase (EC 4.2.1.33), encoded by HMPREF9022_RS20550 or HMPREF9022_RS20545 or (HMPREF9022_RS20550 and HMPREF9022_RS20545).
- 2-Isopropylmaleate + H2O <=> 3-Carboxy-3-hydroxy-4-methylpentanoate in the cytosol. 2-isopropylmalate hydratase (EC 4.2.1.33), encoded by HMPREF9022_RS20550 or HMPREF9022_RS20545 or (HMPREF9022_RS20550 and HMPREF9022_RS20545).
- (R)-2,3-Dihydroxy-3-methylbutanoate + NADP+ <=> (S)-2-Acetolactate + H+ + NADPH in the cytosol. ketol-acid reductoisomerase (2,3-dihydroxy-3-methylbutanoate) (EC 1.1.1.86), encoded by HMPREF9022_RS06345.
- (S)-2-Acetolactate + Thiamine diphosphate <=> Hydroxy ethyl Thiamin diphosphate + Pyruvate in the cytosol. 2-Acetolactate pyruvate-lyase (carboxylating) (EC 2.2.1.6), encoded by (HMPREF9022_RS19485 or HMPREF9022_RS06335) and (HMPREF9022_RS19480 or HMPREF9022_RS06340).
- 2-Oxobutanoate + Hydroxy ethyl Thiamin diphosphate <=> (S)-2-Aceto-2-hydroxybutanoate + Thiamine diphosphate in the cytosol. (S)-2-Aceto-2-hydroxybutanoate pyruvate-lyase (carboxylating) (EC 2.2.1.6), encoded by (HMPREF9022_RS06335 or HMPREF9022_RS19485) and (HMPREF9022_RS06340 or HMPREF9022_RS19480).
- H+ + Pyruvate + Thiamine diphosphate => CO2 + Hydroxy ethyl Thiamin diphosphate in the cytosol. pyruvatethiamin diphosphate acetaldehydetransferase (EC 2.2.1.6), encoded by (HMPREF9022_RS06340 or HMPREF9022_RS19480) and (HMPREF9022_RS06335 or HMPREF9022_RS19485).
- (S)-2-Acetolactate <=> 2-Oxo-3-hydroxyisovalerate in the cytosol. (S)-2-Acetolactate isomerase (EC 5.4.99.3, 1.1.1.86), encoded by HMPREF9022_RS06345.
- (R)-2,3-Dihydroxy-3-methylbutanoate + NADP+ <=> 2-Oxo-3-hydroxyisovalerate + H+ + NADPH in the cytosol. ketol-acid reductoisomerase (2,3-dihydroxy-3-methylbutanoate) (EC 1.1.1.86), encoded by HMPREF9022_RS06345.
- 2-methylacetoacetyl-CoA(4-) + CoA => Acetyl-CoA + Propanoyl-CoA in the cytosol. 2-Methylacetyl-CoA thiolase (EC 2.3.1.16), encoded by HMPREF9022_RS24305 or HMPREF9022_RS24300.

Subsystem: Valine, leucine, and isoleucine metabolism